Cardiolipin Biosynthesis CL(a-13:0/i-22:0/i-18:0/i-14:0) (SMP0048701, PW049608)

Organism: Homo sapiens
Category: Disease

Summary
Cardiolipin (CL) is an important component of the inner mitochondrial membrane where it constitutes about 20% of the total lipid composition. It is essential for the optimal function of numerous enzymes that are involved in mitochondrial energy metabolism. (Wikipedia) Cardiolipin biosynthesis occurs mainly in the mitochondria, but there also exists an alternative synthesis route for CDP-diacylglycerol that takes place in the endoplasmic reticulum. This second route may supplement this pathway. All membrane-localized enzymes are coloured dark green in the image. First, dihydroxyacetone phosphate (or glycerone phosphate) from glycolysis is used by the cytosolic enzyme glycerol-3-phosphate dehydrogenase [NAD(+)] to synthesize sn-glycerol 3-phosphate. Second, the mitochondrial outer membrane enzyme glycerol-3-phosphate acyltransferase esterifies an acyl-group to the sn-1 position of sn-glycerol 3-phosphate to form 1-acyl-sn-glycerol 3-phosphate (lysophosphatidic acid or LPA). Third, the enzyme 1-acyl-sn-glycerol-3-phosphate acyltransferase converts LPA into phosphatidic acid (PA or 1,2-diacyl-sn-glycerol 3-phosphate) by esterifying an acyl-group to the sn-2 position of the glycerol backbone. PA is then transferred to the inner mitochondrial membrane to continue cardiolipin synthesis. Fourth, magnesium-dependent phosphatidate cytidylyltransferase catalyzes the conversion of PA into CDP-diacylglycerol. Fifth, CDP-diacylglycerol--glycerol-3-phosphate 3-phosphatidyltransferase synthesizes phosphatidylglycerophosphate (PGP). Sixth, phosphatidylglycerophosphatase and protein-tyrosine phosphatase dephosphorylates PGP to form phosphatidylglycerol (PG). Last, cardiolipin synthase catalyzes the synthesis of cardiolipin by transferring a phosphatidyl group from a second CDP-diacylglycerol to PG. It requires a divalent metal cation cofactor. Newly synthesized cardiolipins undergo remodeling, a process carried out by the enzyme tafazzin. A mutated tafazzin gene disrupts this post-synthetic remodeling and causes Barth syndrome (BTHS), an X-linked human disease (PMID: 16973164). BTHS patients seem to lack acyl specificity and consequently, many potential cardiolipin species can exist (PMID: 16226238).

Reactions and transport
1. NADH + Dihydroxyacetone phosphate + Hydrogen Ion => NAD + Glycerol 3-phosphate; enzyme: Glycerol-3-phosphate dehydrogenase [NAD(+)], cytoplasmic (GPD1)
2. Anteisotridecanoyl-CoA + Glycerol 3-phosphate => Coenzyme A + LPA(a-13:0/0:0); enzyme: Glycerol-3-phosphate acyltransferase 1, mitochondrial (GPAM)
3. LPA(a-13:0/0:0) + Isodocosanoyl-CoA => Coenzyme A + PA(a-13:0/i-22:0); enzyme: 1-acyl-sn-glycerol-3-phosphate acyltransferase epsilon (AGPAT5)
4. Cytidine triphosphate + PA(a-13:0/i-22:0) => CDP-DG(a-13:0/i-22:0) + Pyrophosphate; enzyme: Phosphatidate cytidylyltransferase 2 (CDS2); EC 2.7.7.41
5. CDP-DG(a-13:0/i-22:0) + Glycerol 3-phosphate => PGP(a-13:0/i-22:0) + Cytidine monophosphate; enzyme: CDP-diacylglycerol--glycerol-3-phosphate 3-phosphatidyltransferase, mitochondrial (PGS1); EC 2.7.8.5
6. PGP(a-13:0/i-22:0) + Water => PG(a-13:0/i-22:0) + Phosphate; enzyme: Phosphatidylglycerophosphatase and protein-tyrosine phosphatase 1 (PTPMT1)
7. CDP-DG(i-18:0/i-14:0) + PG(a-13:0/i-22:0) => CL(a-13:0/i-22:0/i-18:0/i-14:0) + Cytidine monophosphate; enzyme: Cardiolipin synthase (CRLS1)

Linked pathways
Glycolysis via Dihydroxyacetone phosphate

Proteins
Phosphatidate cytidylyltransferase 2 (CDS2, O95674); Cardiolipin synthase (CRLS1, Q9UJA2); CDP-diacylglycerol--glycerol-3-phosphate 3-phosphatidyltransferase, mitochondrial (PGS1, Q32NB8); Glycerol-3-phosphate acyltransferase 1, mitochondrial (GPAM, Q9HCL2); Glycerol-3-phosphate dehydrogenase [NAD(+)], cytoplasmic (GPD1, P21695); Phosphatidylglycerophosphatase and protein-tyrosine phosphatase 1 (PTPMT1, Q8WUK0); 1-acyl-sn-glycerol-3-phosphate acyltransferase epsilon (AGPAT5, Q9NUQ2)

Metabolites
Anteisotridecanoyl-CoA; CDP-DG(a-13:0/i-22:0); CDP-DG(i-18:0/i-14:0); CL(a-13:0/i-22:0/i-18:0/i-14:0); Coenzyme A; Cytidine monophosphate; Cytidine triphosphate; Dihydroxyacetone phosphate; Glycerol 3-phosphate; Hydrogen Ion; Isodocosanoyl-CoA; LPA(a-13:0/0:0); NAD; NADH; PA(a-13:0/i-22:0); PG(a-13:0/i-22:0); PGP(a-13:0/i-22:0); Phosphate; Pyrophosphate; Water

References
PMID 16678169, PMID 21173190, PMID 22409430, PMID 18238778, PMID 16460752, PMID 24549054, PMID 7772607, PMID 14702039, PMID 17974005